Organism: Saccharomyces cerevisiae S288C
Source: YMDB

Reactions of these enzymes among the pathway's metabolites:
1. PA(14:1(11Z)/14:1(11Z)) + Hydrogen Ion + Cytidine triphosphate => Pyrophosphate + CDP-DG(14:1(11Z)/14:1(11Z)); enzyme: Phosphatidate cytidylyltransferase (CDS1), Phosphatidate cytidylyltransferase, mitochondrial (TAM41)
2. CDP-DG(14:1(11Z)/14:1(11Z)) + Glycerol 3-phosphate => PGP(16:0/16:0) + Hydrogen Ion + Cytidine monophosphate; enzyme: CDP-diacylglycerol--glycerol-3-phosphate 3-phosphatidyltransferase (PGS1)
3. PGP(16:0/16:0) + water => phosphate + PG(16:0/16:0); enzyme: Phosphatidylglycerophosphatase GEP4, mitochondrial (GEP4)
4. PG(16:0/16:0) + CDP-DG(18:1(9Z)/24:1(9Z)) => Cytidine monophosphate + Hydrogen Ion + CL(14:1(11Z)/14:1(11Z)/18:1(9Z)/24:1(9Z)); enzyme: Cardiolipin synthase (CRD1)
5. CL(14:1(11Z)/14:1(11Z)/18:1(9Z)/24:1(9Z)) => 1-MLCL(0:0/16:0/16:0/16:0); enzyme: Cld1p (N1P9W4)
6. 2-MLCL(16:0/16:0/16:0/0:0) => CL(14:1(11Z)/14:1(11Z)/18:1(9Z)/24:1(9Z)); enzyme: Taz1p (N1NWI7)

Proteins:
Probable 1-acyl-sn-glycerol-3-phosphate acyltransferase (SLC1, YDL052C, P33333); Glycerol-3-phosphate O-acyltransferase 1 (GPT1, YBL011W, P32784); Glycerol-3-phosphate O-acyltransferase 2 (GPT2, YKR067W, P36148); Lysophospholipid acyltransferase (ALE1, YOR175C, Q08548); CDP-diacylglycerol--glycerol-3-phosphate 3-phosphatidyltransferase (PGS1, YCL004W, P25578); Phosphatidate cytidylyltransferase (CDS1, YBR029C, P38221); Cardiolipin synthase (CRD1, YDL142C, Q07560); Lipase 5 (TGL5, YOR081C, Q12043); Lipase 4 (TGL4, YKR089C, P36165); Phosphatidylglycerophosphatase GEP4, mitochondrial (GEP4, YHR100C, P38812); Taz1p (N1NWI7); Cld1p (N1P9W4); Mitochondrial distribution and morphology protein 35 (MDM35, YKL053C-A, O60200); Mitochondrial distribution and morphology protein 10 (MDM10, YAL010C, P18409); Maintenance of mitochondrial morphology protein 1 (MMM1, YLL006W, P41800); Mitochondrial distribution and morphology protein 34 (MDM34, YGL219C, P53083); Phosphatidate cytidylyltransferase, mitochondrial (TAM41, YGR046W, P53230); Protein UPS1, mitochondrial (UPS1, YLR193C, Q05776); Lysophosphatidic acid:oleoyl-CoA acyltransferase 1 (LOA1, YPR139C, Q06508); Mitochondrial distribution and morphology protein 12 (MDM12, YOL009C, Q92328)

Metabolites:
Coenzyme A; Glycerol 3-phosphate; Pyrophosphate; LPA(16:0/0:0); Cytidine triphosphate; Palmityl-CoA; Dihydroxyacetone phosphate; Cytidine monophosphate; NADPH; NADP; hexadec-2-enoyl-CoA; palmitoyl-CoA; hydron; water; phosphate; PA(16:0/16:1(9Z)); CL(14:1(11Z)/14:1(11Z)/18:1(9Z)/24:1(9Z)); 1-MLCL(0:0/16:0/16:0/16:0); 2-MLCL(16:0/16:0/16:0/0:0); CDP-DG(14:1(11Z)/14:1(11Z)); CDP-DG(18:1(9Z)/24:1(9Z)); PA(14:1(11Z)/14:1(11Z)); PGP(16:0/16:0); PG(16:0/16:0); Glycerone phosphate

Pathway: Cardiolipin Biosynthesis CL(14:1(11Z)/14:1(11Z)/18:1(9Z)/24:1(9Z)) (PW009478)